Aromatic Acid Breakdown in an organism or community that the file does not name
Subsystem of NT5014 (franciscozorrilla/melanie_screen_GEMs), a genome-scale metabolic model of an organism or community that the file does not name. It holds 3 reactions and 1 gene.
The model file names no subsystems; reactions are grouped by the subsystem or pathway that their identifiers have in BiGG, VMH, KEGG or MetaCyc, so a group may be only a fragment of its pathway.

1. HPA permease
   H+ [periplasm] + 3 Hydroxyphenylacetic acid [periplasm] -> H+ [cytosol] + 3 Hydroxyphenylacetic acid [cytosol]

2. HPA monooxygenase, EC 1.14.14.9
   H+ + Nicotinamide adenine dinucleotide - reduced + O2 + 3 Hydroxyphenylacetic acid -> H2O + Nicotinamide adenine dinucleotide + 3-4-Dihydroxyphenylacetate  (cytosol)
   Genes: NZ_DS499577_1_473

3. Phenylacetic acid transport via outer membrane porin
   Phenylacetic acid [extracellular space] <-> Phenylacetic acid [periplasm]